Streptomycin biosynthesis in Fusobacterium necrophorum subsp. funduliforme
Subsystem of 143387.63 (emmamglass/Bacterial_Pathogens_GENRE_Database), a genome-scale metabolic model of Fusobacterium necrophorum subsp. funduliforme. It holds 5 reactions and 11 genes.
The model file names no subsystems; reactions are grouped by the subsystem or pathway that their identifiers have in BiGG, VMH, KEGG or MetaCyc, so a group may be only a fragment of its pathway.
Identifiers like bip:Bint_1051 are KEGG genes, often of other species, which seem to stand in for this genome's matching genes.

- D-Glucose + ATP <=> D-glucose-6-phosphate + ADP + H+ in the cytosol. Hexokinase (EC 2.7.1.1, 2.7.1.2), encoded by bip:Bint_1051 or myl:C3E77_01360 or fmo:C4N19_01680 or fnf:BSQ88_01415 or upv:EJN92_03410 or phs:C2L64_03465.
- Glucose-1-phosphate + TTP <=> PPi + dTDPglucose in the cytosol. Dttp:Alpha-D-Glucose-1-Phosphate Thymidylyltransferase (EC 2.7.7.24), encoded by fnf:BSQ88_01805.
- dTDPglucose => dTDP-4-oxo-6-deoxy-D-glucose + H2O in the cytosol. Dtdp-Glucose 4,6-Dehydratase (EC 4.2.1.46), encoded by fnf:BSQ88_01820 or fnu:FN1299.
- dTDP-4-oxo-6-deoxy-D-glucose <=> dTDP-4-oxo-L-rhamnose in the cytosol. dTDP-4-dehydro-6-deoxy-D-glucose 3,5-epimerase (EC 5.1.3.13), encoded by fnf:BSQ88_01810.
- NADPH + H+ + dTDP-4-oxo-L-rhamnose <=> dTDP-rhamnose + NADP in the cytosol. Dtdp-4-Dehydrorhamnose Reductase (EC 1.1.1.133), encoded by fnf:BSQ88_01815.